One subsystem of ecModel_batch_curated (Yeast-Species-GEMs, ec_yHMPu5000034710_Kluyveromyces_dobzhanskii_GEM), a genome-scale metabolic model of an organism that the file does not name: 9 reactions and 4 genes.

1. 4-hydroxy-L-threonine synthase, EC 4.2.3.1
   4-(phosphonooxy)-L-threonine + H2O -> 4-hydroxy-L-threonine + phosphate  (cytoplasm)
   Genes: A0A0A8L2L0_9SACH

2. phosphoserine transaminase, EC 2.6.1.52
   3-phospho-hydroxypyruvate + L-glutamate -> 2-oxoglutarate + 3-phospho-serine  (cytoplasm)
   Genes: A0A0A8L3U8_9SACH

3. pyridoxamine 5'-phosphate oxidase, EC 1.4.3.5
   H2O + oxygen + pyridoxamine 5'-phosphate -> ammonium + hydrogen peroxide + pyridoxal 5'-phosphate  (cytoplasm)
   Genes: A0A0A8L2H9_9SACH

4. pyridoxine 5'-phosphate oxidase (reversible), EC 1.4.3.5
   hydrogen peroxide + pyridoxal 5'-phosphate -> oxygen + pyridoxine 5'-phosphate  (cytoplasm)
   Genes: A0A0A8L2H9_9SACH

5. pyridoxine 5'-phosphate oxidase, EC 1.4.3.5
   oxygen + pyridoxine 5'-phosphate -> hydrogen peroxide + pyridoxal 5'-phosphate  (cytoplasm)
   Genes: A0A0A8L2H9_9SACH

6. pyridoxine oxidase, EC 1.4.3.5
   oxygen + pyridoxine -> hydrogen peroxide + pyridoxal  (cytoplasm)
   Genes: A0A0A8L2H9_9SACH

7. pyridoxal oxidase, EC 1.4.3.5
   ammonium + 2 H2O + 0.5 oxygen + pyridoxal -> 2 hydrogen peroxide + pyridoxamine  (cytoplasm)
   Genes: A0A0A8L2H9_9SACH

8. threonine synthase, EC 4.2.3.1
   H2O + O-phospho-L-homoserine -> L-threonine + phosphate  (cytoplasm)
   Genes: A0A0A8L2L0_9SACH

9. pyridoxine kinase, EC 2.7.1.35
   ATP + pyridoxine -> ADP + H+ + pyridoxine 5'-phosphate  (cytoplasm)
   Genes: A0A0A8LA39_9SACH

Genes: A0A0A8L2L0_9SACH, A0A0A8L3U8_9SACH, A0A0A8L2H9_9SACH, A0A0A8LA39_9SACH

Subsystem: Vitamin B6 metabolism